blankName (saracardoso/Metabolic_Models): Terpenoid backbone biosynthesis
Organism: Homo sapiens
10 reactions and 8 genes.

1. MAR01573, EC 2.3.3.10
   acetoacetyl-CoA + acetyl-CoA + H2O → CoA + H+ + HMG-CoA  (mitochondria)
   Genes: HMGCS2
   Evidence: PMID 11479731, 11087424, 11108725, 1358203, 7893153

2. MAR06901, EC 2.5.1.91
   farnesyl-PP + 7 isopentenyl-pPP → all-trans-decaprenyl-diphosphate + 7 PPi  (cytosol)
   Genes: PDSS1 or PDSS2

3. MAR06903, EC 2.5.1.39
   4-hydroxybenzoate + all-trans-decaprenyl-diphosphate → 3-decaprenyl-4-hydroxybenzoate + PPi  (mitochondria)
   Genes: COQ2

4. MAR06904, EC 1.14.13.-
   3-decaprenyl-4-hydroxybenzoate + H+ + NADPH + O2 → 3,4-dihydroxy-5-all-trans-decaprenylbenzoate + H2O + NADP+  (mitochondria)
   Genes: COQ6 Closed in the default model.

5. MAR06905, EC 2.1.1.114
   3,4-dihydroxy-5-all-trans-decaprenylbenzoate + SAM → 3-methoxy-4-hydroxy-5-all-trans-decaprenylbenzoate + H+ + SAH  (mitochondria)
   Genes: COQ3

6. MAR06906, EC 4.1.1.-
   3-methoxy-4-hydroxy-5-all-trans-decaprenylbenzoate + H+ → 2-methoxy-6-(all-trans-decaprenyl)phenol + CO2  (mitochondria)

7. MAR06907, EC 1.14.13.-
   2-methoxy-6-(all-trans-decaprenyl)phenol + H+ + NADPH + O2 → 2-methoxy-6-all trans-decaprenyl-2-methoxy-1,4-benzoquinol + H2O + NADP+  (mitochondria)
   Genes: COQ6 Closed in the default model.

8. MAR06908, EC 2.1.1.201
   2-methoxy-6-all trans-decaprenyl-2-methoxy-1,4-benzoquinol + SAM → 6-methoxy-3-methyl-2-all-trans-decaprenyl-1,4-benzoquinol + H+ + SAH  (mitochondria)
   Genes: COQ5 Closed in the default model.

9. MAR06909, EC 1.14.-.-
   6-methoxy-3-methyl-2-all-trans-decaprenyl-1,4-benzoquinol + H+ + NADPH + O2 → 3-demethylubiquinol-10 + H2O + NADP+  (mitochondria)
   Genes: COQ7 Closed in the default model.

10. MAR06910, EC 2.1.1.64
   3-demethylubiquinol-10 + SAM → H+ + SAH + ubiquinol  (mitochondria)
   Genes: COQ3 Closed in the default model.